One subsystem of KBase model GCF_000007125.1, a genome-scale metabolic model of Brucella melitensis bv. 1 str. 16M: 7 reactions and 6 genes.
The model file names no subsystems; reactions are grouped by the subsystem or pathway that their identifiers have in BiGG, VMH, KEGG or MetaCyc, so a group may be only a fragment of its pathway.

1. 1D-myo-Inositol 3-phosphate phosphohydrolase, EC 3.1.3.25
   H2O + Inositol 3-phosphate -> Phosphate + L-Inositol  (cytosol)
   Genes: BME_RS01580 and BME_RS12965
   KEGG R01187

2. myo-Inositol:NAD+ 2-oxidoreductase, EC 1.1.1.18
   NAD + L-Inositol <-> NADH + H+ + 2-Inosose  (cytosol)
   Genes: iolG [BME_RS12995]
   KEGG R01183

3. ATP:D-glucose 6-phosphotransferase, EC 2.7.1.1, 2.7.1.2
   ATP + D-Glucose <-> ADP + H+ + D-glucose-6-phosphate  (cytosol)
   Genes: BME_RS11420
   KEGG R00299

4. dTTP:alpha-D-glucose-1-phosphate thymidylyltransferase, EC 2.7.7.24
   Glucose-1-phosphate + TTP -> PPi + dTDPglucose  (cytosol)
   KEGG R02328

5. dTDPglucose 4,6-hydro-lyase, EC 4.2.1.46
   dTDPglucose -> H2O + dTDP-4-oxo-6-deoxy-D-glucose  (cytosol)
   KEGG R06513

6. dTDP-4-dehydro-6-deoxy-D-glucose 3,5-epimerase, EC 5.1.3.13
   dTDP-4-oxo-6-deoxy-D-glucose <-> dTDP-4-oxo-L-rhamnose  (cytosol)
   Genes: rfbC [BME_RS14250] and BME_RS14280
   KEGG R06514

7. dTDP-6-deoxy-L-mannose:NADP+ 4-oxidoreductase, EC 1.1.1.133
   NADPH + H+ + dTDP-4-oxo-L-rhamnose -> NADP + dTDP-rhamnose  (cytosol)
   KEGG R02777

Subsystem: Streptomycin biosynthesis